Lactobacillus sp. UMNPBX8 (Tjmoutinho/Lactobacillus): Cysteine and methionine metabolism
Organism: Lactobacillus sp. UMNPBX8
5 reactions and 7 genes.
The model file names no subsystems; reactions are grouped by the subsystem or pathway that their identifiers have in BiGG, VMH, KEGG or MetaCyc, so a group may be only a fragment of its pathway.

1. Methylthioadenosine methylthioribohydrolase (rxn01021_c), EC 3.2.2.16, 3.2.2.9
   H2O + 5-Methylthioadenosine <=> Adenine + 5-Methylthio-D-ribose  (cytosol)
   Genes: 2042039_._3_._peg_._795 and 2042039_._3_._peg_._795

2. S-Adenosyl-L-homocysteine homocysteinylribohydrolase (rxn00143_c), EC 3.2.2.9
   H2O + S-Adenosyl-homocysteine <=> Adenine + S-Ribosylhomocysteine  (cytosol)
   Genes: 2042039_._3_._peg_._795 and 2042039_._3_._peg_._795

3. 3-Mercaptolactate:NAD+ oxidoreductase (rxn02228_c), EC 1.1.1.27
   NAD + 3-Mercaptolactate <=> NADH + H+ + Mercaptopyruvate  (cytosol)
   Genes: 2042039_._3_._peg_._1950 or 2042039_._3_._peg_._476 or 2042039_._3_._peg_._923

4. S-Adenosyl-L-methionine:L-homocysteine S-methyltransferase (rxn00452_c), EC 2.1.1.10
   S-Adenosyl-L-methionine + Homocysteine => S-Adenosyl-homocysteine + L-Methionine + H+  (cytosol)
   Genes: 2042039_._3_._peg_._1648

5. ATP:L-methionine S-adenosyltransferase (rxn00126_c), EC 2.5.1.6
   H2O + ATP + L-Methionine => Phosphate + PPi + S-Adenosyl-L-methionine + H+  (cytosol)
   Genes: 2042039_._3_._peg_._598 or 2042039_._3_._peg_._900

Genes: 2042039_._3_._peg_._795, 2042039_._3_._peg_._1648, 2042039_._3_._peg_._598, 2042039_._3_._peg_._900, 2042039_._3_._peg_._1950, 2042039_._3_._peg_._476, 2042039_._3_._peg_._923